Pathway: Microbial metabolism in diverse environments - Burkholderia sp. PAMC 26561 (part 1 of 3)
KEGG pathway bum01120
Organism: Burkholderia sp. PAMC 26561 (Prokaryotes > Bacteria > Betaproteobacteria > Burkholderia)
Projected from a reference pathway through KEGG orthologs, so not all of it need apply to this organism.
Class: Pathway map

## Pentose phosphate pathway (Pentose phosphate cycle) (module M00004, complete in this genome)
Step 1: beta-D-Glucose 6-phosphate <=> D-Glucono-1,5-lactone 6-phosphate. beta-D-Glucose 6-phosphate + NADP+ <=> D-Glucono-1,5-lactone 6-phosphate + NADPH + H+ (R02736, EC 1.1.1.363, 1.1.1.49). Catalysed by glucose-6-phosphate 1-dehydrogenase: AXG89_10370, AXG89_17540, AXG89_22090, AXG89_24230, AXG89_28460. Alternatively: beta-D-Glucose 6-phosphate + NAD+ <=> D-Glucono-1,5-lactone 6-phosphate + NADH + H+ (R10907, EC 1.1.1.363). Catalysed by glucose-6-phosphate 1-dehydrogenase: AXG89_10370, AXG89_17540, AXG89_22090, AXG89_24230, AXG89_28460.
Step 2: D-Glucono-1,5-lactone 6-phosphate <=> 6-Phospho-D-gluconate. D-Glucono-1,5-lactone 6-phosphate + H2O <=> 6-Phospho-D-gluconate (R02035, EC 3.1.1.31). Catalysed by 6-phosphogluconolactonase: AXG89_10375; 6-phosphogluconolactonase: AXG89_10825, AXG89_22820, AXG89_22845, AXG89_26285, AXG89_32280, AXG89_37615.
Step 3: 6-Phospho-D-gluconate <=> D-Ribulose 5-phosphate. 6-Phospho-D-gluconate + NADP+ <=> D-Ribulose 5-phosphate + CO2 + NADPH + H+ (R01528, EC 1.1.1.44). Catalysed by 6-phosphogluconate dehydrogenase: AXG89_12445, AXG89_18615. Alternatively: 6-Phospho-D-gluconate + NAD+ <=> D-Ribulose 5-phosphate + CO2 + NADH + H+ (R10221, EC 1.1.1.343). Catalysed by 6-phosphogluconate dehydrogenase: AXG89_12445, AXG89_18615.
Step 4: D-Ribulose 5-phosphate <=> D-Xylulose 5-phosphate (R01529, EC 5.1.3.1). Catalysed by ribulose-phosphate 3-epimerase: AXG89_03650.
Step 5: From the product of step 3: D-Ribulose 5-phosphate <=> D-Ribose 5-phosphate. D-Ribose 5-phosphate <=> D-Ribulose 5-phosphate (R01056, EC 5.3.1.6). Catalysed by ribose 5-phosphate isomerase A: AXG89_14615, AXG89_41045.
Step 6: D-Ribose 5-phosphate + D-Xylulose 5-phosphate <=> Sedoheptulose 7-phosphate + D-Glyceraldehyde 3-phosphate. Sedoheptulose 7-phosphate + D-Glyceraldehyde 3-phosphate <=> D-Ribose 5-phosphate + D-Xylulose 5-phosphate (R01641, EC 2.2.1.1). Catalysed by transketolase: AXG89_08465, AXG89_12440, AXG89_30205, AXG89_30210.
Step 7: Sedoheptulose 7-phosphate + D-Glyceraldehyde 3-phosphate <=> D-Erythrose 4-phosphate + D-Fructose 6-phosphate (R08575, EC 2.2.1.2). Catalysed by transaldolase: AXG89_10755.
Step 8: D-Erythrose 4-phosphate + D-Xylulose 5-phosphate <=> D-Fructose 6-phosphate + D-Glyceraldehyde 3-phosphate. D-Fructose 6-phosphate + D-Glyceraldehyde 3-phosphate <=> D-Erythrose 4-phosphate + D-Xylulose 5-phosphate (R01067, EC 2.2.1.1). Catalysed by transketolase: AXG89_08465, AXG89_12440, AXG89_30205, AXG89_30210.
Step 9: D-Fructose 6-phosphate <=> alpha-D-Glucose 6-phosphate. alpha-D-Glucose 6-phosphate <=> D-Fructose 6-phosphate (R13199, EC 5.3.1.9). Catalysed by glucose-6-phosphate isomerase: AXG89_13105; glucose-6-phosphate isomerase, archaeal: AXG89_13670.
Step 10: alpha-D-Glucose 6-phosphate <=> beta-D-Glucose 6-phosphate (R02739, EC 5.3.1.9). Catalysed by glucose-6-phosphate isomerase: AXG89_13105; glucose-6-phosphate isomerase, archaeal: AXG89_13670.

## Benzoate degradation, benzoate => catechol / methylbenzoate => methylcatechol (module M00551, complete in this genome)
Step 1: Benzoate <=> (1R,6S)-1,6-Dihydroxycyclohexa-2,4-diene-1-carboxylate. Benzoate + NADH + H+ + Oxygen <=> (1R,6S)-1,6-Dihydroxycyclohexa-2,4-diene-1-carboxylate + NAD+ (R05621, EC 1.14.12.10). Catalysed by benzoate/toluate 1,2-dioxygenase subunit alpha: AXG89_16430; benzoate/toluate 1,2-dioxygenase subunit beta: AXG89_16425; benzoate/toluate 1,2-dioxygenase reductase component: AXG89_16420.
Step 2: (1R,6S)-1,6-Dihydroxycyclohexa-2,4-diene-1-carboxylate <=> Catechol. (1R,6S)-1,6-Dihydroxycyclohexa-2,4-diene-1-carboxylate + NAD+ <=> Catechol + NADH + CO2 + H+ (R00813, EC 1.3.1.25). Catalysed by dihydroxycyclohexadiene carboxylate dehydrogenase: benD (AXG89_16415).
Step 3: New starting compound: Toluate <=> cis-1,2-Dihydroxy-4-methylcyclohexa-3,5-diene-1-carboxylate. Toluate + Oxygen + NADH + H+ <=> cis-1,2-Dihydroxy-4-methylcyclohexa-3,5-diene-1-carboxylate + NAD+ (R05290, EC 1.14.12.-). Catalysed by benzoate/toluate 1,2-dioxygenase subunit alpha: AXG89_16430; benzoate/toluate 1,2-dioxygenase subunit beta: AXG89_16425; benzoate/toluate 1,2-dioxygenase reductase component: AXG89_16420.
Step 4: cis-1,2-Dihydroxy-4-methylcyclohexa-3,5-diene-1-carboxylate <=> 4-Methylcatechol. cis-1,2-Dihydroxy-4-methylcyclohexa-3,5-diene-1-carboxylate + NAD+ <=> 4-Methylcatechol + CO2 + NADH + H+ (R05292, EC 1.3.1.67). Catalysed by dihydroxycyclohexadiene carboxylate dehydrogenase: benD.
Step 5: New starting compound: o-Toluate <=> 1,2-Dihydroxy-6-methylcyclohexa-3,5-dienecarboxylate. o-Toluate + Oxygen + NADH + H+ <=> 1,2-Dihydroxy-6-methylcyclohexa-3,5-dienecarboxylate + NAD+ (R05428, EC 1.14.12.-). Catalysed by benzoate/toluate 1,2-dioxygenase subunit alpha: AXG89_16430; benzoate/toluate 1,2-dioxygenase subunit beta: AXG89_16425; benzoate/toluate 1,2-dioxygenase reductase component: AXG89_16420.
Step 6: 1,2-Dihydroxy-6-methylcyclohexa-3,5-dienecarboxylate <=> 2,3-Dihydroxytoluene. 1,2-Dihydroxy-6-methylcyclohexa-3,5-dienecarboxylate + NAD+ <=> 2,3-Dihydroxytoluene + NADH + CO2 + H+ (R05314, EC 1.3.1.68). Catalysed by dihydroxycyclohexadiene carboxylate dehydrogenase: benD.
Step 7: New starting compound: m-Methylbenzoate <=> 1,6-Dihydroxy-5-methylcyclohexa-2,4-dienecarboxylate. m-Methylbenzoate + NADH + Oxygen + H+ <=> 1,6-Dihydroxy-5-methylcyclohexa-2,4-dienecarboxylate + NAD+ (R05665, EC 1.14.12.-). Catalysed by benzoate/toluate 1,2-dioxygenase subunit alpha: AXG89_16430; benzoate/toluate 1,2-dioxygenase subunit beta: AXG89_16425; benzoate/toluate 1,2-dioxygenase reductase component: AXG89_16420.
Step 8: 1,6-Dihydroxy-5-methylcyclohexa-2,4-dienecarboxylate <=> 2,3-Dihydroxytoluene. 1,6-Dihydroxy-5-methylcyclohexa-2,4-dienecarboxylate + NAD+ <=> 2,3-Dihydroxytoluene + CO2 + NADH + H+ (R05309, EC 1.3.1.-). Catalysed by dihydroxycyclohexadiene carboxylate dehydrogenase: benD.

## Methylcitrate cycle (module M00982, complete in this genome)
Step 1: Oxaloacetate + Propanoyl-CoA <=> 2-Methylcitrate. 2-Methylcitrate + CoA <=> Propanoyl-CoA + Oxaloacetate + H2O (R00931, EC 2.3.3.5). Catalysed by 2-methylcitrate synthase: AXG89_19950, AXG89_21695.
Step 2: 2-Methylcitrate <=> 2-Methyl-trans-aconitate. 2-Methylcitrate <=> 2-Methyl-trans-aconitate + H2O (R11263, EC 4.2.1.117). Catalysed by 2-methylcitrate dehydratase (2-methyl-trans-aconitate forming): AXG89_22815, AXG89_26290.
Step 3: 2-Methyl-trans-aconitate <=> (Z)-But-2-ene-1,2,3-tricarboxylate (R11264, EC 5.3.3.-). Catalysed by 2-methylaconitate isomerase: AXG89_17865, AXG89_22825, AXG89_26280, AXG89_28030.
Alternative to steps 2-3: 2-Methylcitrate <=> (Z)-But-2-ene-1,2,3-tricarboxylate. 2-Methylcitrate <=> (Z)-But-2-ene-1,2,3-tricarboxylate + H2O (R04424, EC 4.2.1.79). Catalysed by 2-methylcitrate dehydratase: AXG89_13030, prpD (AXG89_19940), prpD (AXG89_21690).
Step 4: (Z)-But-2-ene-1,2,3-tricarboxylate <=> (2S,3R)-3-Hydroxybutane-1,2,3-tricarboxylate. (2S,3R)-3-Hydroxybutane-1,2,3-tricarboxylate <=> (Z)-But-2-ene-1,2,3-tricarboxylate + H2O (R04425, EC 4.2.1.99). Catalysed by aconitate hydratase A / 2-methylisocitrate dehydratase: acnA (AXG89_19935), AXG89_22840, acnA (AXG89_28045), AXG89_32275.
Step 5: (2S,3R)-3-Hydroxybutane-1,2,3-tricarboxylate <=> Succinate. (2S,3R)-3-Hydroxybutane-1,2,3-tricarboxylate <=> Pyruvate + Succinate (R00409, EC 4.1.3.30). Catalysed by isocitrate/methylisocitrate lyase: AXG89_11775; methylisocitrate lyase: prpB (AXG89_21700).
Step 6: Succinate <=> Fumarate. Quinone + Succinate <=> Hydroquinone + Fumarate (R02164, EC 1.3.5.1). Catalysed by succinate dehydrogenase flavoprotein subunit: AXG89_19985, AXG89_25605, AXG89_27085; succinate dehydrogenase iron-sulfur subunit: sdhB (AXG89_19990), sdhB (AXG89_25600), sdhB (AXG89_27090); succinate dehydrogenase cytochrome b subunit: AXG89_19975, AXG89_25615, AXG89_27075; succinate dehydrogenase membrane anchor subunit: AXG89_19980, AXG89_25610, AXG89_27080.
Step 7: Fumarate <=> (S)-Malate. (S)-Malate <=> Fumarate + H2O (R01082, EC 4.2.1.2). Catalysed by fumarate hydratase, class I: AXG89_15430; fumarate hydratase, class II: AXG89_01275.
Step 8: (S)-Malate <=> Oxaloacetate. (S)-Malate + NAD+ <=> Oxaloacetate + NADH + H+ (R00342, EC 1.1.1.37). Catalysed by malate dehydrogenase: AXG89_19960.

## Nicotinate degradation, nicotinate => fumarate (module M00622, complete in this genome)
Step 1: Nicotinate <=> 6-Hydroxynicotinate. Nicotinate + H2O + 2 Ferricytochrome <=> 6-Hydroxynicotinate + 2 Ferrocytochrome + 2 H+ (R09473, EC 1.17.2.1). Catalysed by nicotinate dehydrogenase subunit A: AXG89_36985, AXG89_39840; nicotinate dehydrogenase subunit B: AXG89_36950, AXG89_36990, AXG89_39845.
Step 2: 6-Hydroxynicotinate <=> 2,5-Dihydroxypyridine. 6-Hydroxynicotinate + NADH + Oxygen + H+ <=> 2,5-Dihydroxypyridine + NAD+ + CO2 + H2O (R08764, EC 1.14.13.114). Catalysed by 6-hydroxynicotinate 3-monooxygenase: AXG89_36980.
Step 3: 2,5-Dihydroxypyridine <=> N-Formylmaleamic acid. 2,5-Dihydroxypyridine + Oxygen <=> N-Formylmaleamic acid (R09125, EC 1.13.11.9). Catalysed by 2,5-dihydroxypyridine 5,6-dioxygenase: AXG89_36965.
Step 4: N-Formylmaleamic acid <=> Maleamate. N-Formylmaleamic acid + H2O <=> Maleamate + Formate (R09126, EC 3.5.1.106). Catalysed by N-formylmaleamate deformylase: AXG89_36970.
Step 5: Maleamate <=> Maleic acid. Maleic acid + Ammonia <=> Maleamate + H2O (R03540, EC 3.5.1.107). Catalysed by maleamate amidohydrolase: AXG89_36960.
Step 6: Maleic acid <=> Fumarate (R01087, EC 5.2.1.1). Catalysed by maleate isomerase: AXG89_24135, AXG89_28555, AXG89_32460, AXG89_36975.

## Entner-Doudoroff pathway, glucose-6P => glyceraldehyde-3P + pyruvate (module M00008, complete in this genome)
Step 1: beta-D-Glucose 6-phosphate <=> D-Glucono-1,5-lactone 6-phosphate. Reaction R02736 (AXG89_10370, AXG89_17540, AXG89_22090, AXG89_24230, AXG89_28460), as in step 1 of module M00004.
Step 2: D-Glucono-1,5-lactone 6-phosphate <=> 6-Phospho-D-gluconate. Reaction R02035 (AXG89_10375, AXG89_10825, AXG89_22820, AXG89_22845, AXG89_26285, AXG89_32280, AXG89_37615), as in step 2 of module M00004.
Step 3: 6-Phospho-D-gluconate <=> 2-Dehydro-3-deoxy-6-phospho-D-gluconate. 6-Phospho-D-gluconate <=> 2-Dehydro-3-deoxy-6-phospho-D-gluconate + H2O (R02036, EC 4.2.1.12). Catalysed by phosphogluconate dehydratase: AXG89_08560.
Step 4: 2-Dehydro-3-deoxy-6-phospho-D-gluconate <=> D-Glyceraldehyde 3-phosphate + Pyruvate (R05605, EC 4.1.2.14). Catalysed by 2-dehydro-3-deoxyphosphogluconate aldolase / (4S)-4-hydroxy-2-oxoglutarate aldolase: AXG89_08565.

## Assimilatory sulfate reduction, sulfate => H2S (module M00176, complete in this genome)
Step 1: Sulfate <=> Adenylyl sulfate. ATP + Sulfate <=> Diphosphate + Adenylyl sulfate (R00529, EC 2.7.7.4). Catalysed by sulfate adenylyltransferase subunit 1: AXG89_09570; sulfate adenylyltransferase subunit 2: AXG89_09565.
Step 2: Adenylyl sulfate <=> 3'-Phosphoadenylyl sulfate. ATP + Adenylyl sulfate <=> ADP + 3'-Phosphoadenylyl sulfate (R00509, EC 2.7.1.25). Catalysed by adenylylsulfate kinase: AXG89_16205.
Step 3: 3'-Phosphoadenylyl sulfate <=> Sulfite. Thioredoxin + 3'-Phosphoadenylyl sulfate <=> Thioredoxin disulfide + Sulfite + Adenosine 3',5'-bisphosphate (R02021, EC 1.8.4.8). Catalysed by phosphoadenosine phosphosulfate reductase: AXG89_09560.
Step 4: Sulfite <=> Hydrogen sulfide. Hydrogen sulfide + 3 NADP+ + 3 H2O <=> Sulfite + 3 NADPH + 3 H+ (R00858, EC 1.8.1.2). Catalysed by sulfite reductase (NADPH) flavoprotein alpha-component: AXG89_21055, AXG89_39075; sulfite reductase (NADPH) hemoprotein beta-component: AXG89_09550.

## Catechol ortho-cleavage, catechol => 3-oxoadipate (module M00568, complete in this genome)
Step 1: Catechol <=> cis,cis-Muconate. Catechol + Oxygen <=> cis,cis-Muconate (R00817, EC 1.13.11.1). Catalysed by catechol 1,2-dioxygenase: AXG89_16435, AXG89_31920.
Step 2: cis,cis-Muconate <=> (S)-5-Oxo-2,5-dihydrofuran-2-acetate (R06989, EC 5.5.1.1). Catalysed by muconate cycloisomerase: AXG89_16445, AXG89_31915.
Step 3: (S)-5-Oxo-2,5-dihydrofuran-2-acetate <=> 2-Oxo-2,3-dihydrofuran-5-acetate (R06990, EC 5.3.3.4). Catalysed by muconolactone D-isomerase: AXG89_16450, AXG89_31925.
Step 4: 2-Oxo-2,3-dihydrofuran-5-acetate <=> 3-Oxoadipate. 2-Oxo-2,3-dihydrofuran-5-acetate + H2O <=> 3-Oxoadipate (R02991, EC 3.1.1.24). Catalysed by 3-oxoadipate enol-lactonase: AXG89_06840, AXG89_14990, AXG89_31115.

## Dissimilatory nitrate reduction, nitrate => ammonia (module M00530, complete in this genome)
Step 1: Nitrate => Nitrite. Nitrite + Acceptor + H2O <=> Nitrate + Reduced acceptor (R00798, EC 1.7.99.-). Catalysed by nitrate reductase / nitrite oxidoreductase, alpha subunit: narZ (AXG89_17410); nitrate reductase / nitrite oxidoreductase, beta subunit: narH (AXG89_17415); nitrate reductase gamma subunit: AXG89_17425; nitrate reductase (cytochrome): AXG89_15365; nitrate reductase (cytochrome), electron transfer subunit: AXG89_15360. Alternatively: Nitrate + Hydroquinone <=> Nitrite + Quinone + H2O (R09497, EC 1.7.5.1). Catalysed by nitrate reductase / nitrite oxidoreductase, alpha subunit: narZ; nitrate reductase / nitrite oxidoreductase, beta subunit: narH; nitrate reductase gamma subunit: AXG89_17425. Alternatively: 2 Ferrocytochrome + Nitrate <=> 2 Ferricytochrome + Nitrite + H2O (R03071, EC 1.9.6.1). Catalysed by nitrate reductase (cytochrome): AXG89_15365.
Step 2: Nitrite <=> Ammonia. Ammonia + 3 NAD+ + 2 H2O <=> Nitrite + 3 NADH + 3 H+ (R00787, EC 1.7.1.15). Catalysed by nitrite reductase (NADH) large subunit: AXG89_21045; nitrite reductase (NADH) small subunit: AXG89_21050.

## Anthranilate degradation, anthranilate => catechol (module M00637, complete in this genome)
Step 1: Anthranilate <=> Catechol. Anthranilate + Oxygen + NADH + H+ <=> Catechol + Ammonia + CO2 + NAD+ (R00823, EC 1.14.12.1). Catalysed by anthranilate 1,2-dioxygenase large subunit: AXG89_32060; anthranilate 1,2-dioxygenase small subunit: AXG89_32055; anthranilate 1,2-dioxygenase ferredoxin component: AXG89_32050; anthranilate 1,2-dioxygenase ferredoxin reductase component: AXG89_32045. Alternatively: Anthranilate + Oxygen + NADPH + H+ <=> Catechol + Ammonia + CO2 + NADP+ (R00825, EC 1.14.12.1). Catalysed by anthranilate 1,2-dioxygenase large subunit: AXG89_32060; anthranilate 1,2-dioxygenase small subunit: AXG89_32055; anthranilate 1,2-dioxygenase ferredoxin component: AXG89_32050; anthranilate 1,2-dioxygenase ferredoxin reductase component: AXG89_32045.

## Reductive pentose phosphate cycle (Calvin cycle) (module M00165, partly present)
Step 1: CO2 + D-Ribulose 1,5-bisphosphate <=> 3-Phospho-D-glycerate. Reaction R00024. No gene is listed for this step.
Step 2: 3-Phospho-D-glycerate <=> 3-Phospho-D-glyceroyl phosphate. ATP + 3-Phospho-D-glycerate <=> ADP + 3-Phospho-D-glyceroyl phosphate (R01512, EC 2.7.2.3). Catalysed by phosphoglycerate kinase: AXG89_08960.
Step 3: 3-Phospho-D-glyceroyl phosphate <=> D-Glyceraldehyde 3-phosphate. D-Glyceraldehyde 3-phosphate + Orthophosphate + NAD+ <=> 3-Phospho-D-glyceroyl phosphate + NADH + H+ (R01061, EC 1.2.1.12). Catalysed by glyceraldehyde 3-phosphate dehydrogenase (phosphorylating): gapA (AXG89_08470).
Step 4: D-Glyceraldehyde 3-phosphate <=> Glycerone phosphate (R01015, EC 5.3.1.1). Catalysed by triosephosphate isomerase (TIM): AXG89_00310.
Step 5: D-Glyceraldehyde 3-phosphate + Glycerone phosphate <=> D-Fructose 1,6-bisphosphate. D-Fructose 1,6-bisphosphate <=> Glycerone phosphate + D-Glyceraldehyde 3-phosphate (R01068, EC 4.1.2.13). Catalysed by fructose-bisphosphate aldolase, class I: AXG89_34985; fructose-bisphosphate aldolase, class II: AXG89_08970.
Step 6: D-Fructose 1,6-bisphosphate <=> D-Fructose 6-phosphate. D-Fructose 1,6-bisphosphate + H2O <=> D-Fructose 6-phosphate + Orthophosphate (R00762, EC 3.1.3.11). Catalysed by fructose-1,6-bisphosphatase I: AXG89_10125.
Step 7: D-Fructose 6-phosphate + D-Glyceraldehyde 3-phosphate <=> D-Erythrose 4-phosphate + D-Xylulose 5-phosphate. Reaction R01067 (AXG89_08465, AXG89_12440, AXG89_30205, AXG89_30210), as in step 8 of module M00004.
Step 8: D-Erythrose 4-phosphate + Glycerone phosphate <=> Sedoheptulose 1,7-bisphosphate. Sedoheptulose 1,7-bisphosphate <=> Glycerone phosphate + D-Erythrose 4-phosphate (R01829, EC 4.1.2.13). Catalysed by fructose-bisphosphate aldolase, class I: AXG89_34985; fructose-bisphosphate aldolase, class II: AXG89_08970.
Step 9: From the product of step 7: D-Erythrose 4-phosphate + D-Fructose 6-phosphate <=> Sedoheptulose 7-phosphate + D-Glyceraldehyde 3-phosphate. Reaction R08575 (AXG89_10755), as in step 7 of module M00004.
Step 10: From the product of step 8: Sedoheptulose 1,7-bisphosphate <=> Sedoheptulose 7-phosphate. Reaction R01845. No gene is listed for this step.
Step 11: Sedoheptulose 7-phosphate + D-Glyceraldehyde 3-phosphate <=> D-Ribose 5-phosphate + D-Xylulose 5-phosphate. Reaction R01641 (AXG89_08465, AXG89_12440, AXG89_30205, AXG89_30210), as in step 6 of module M00004.
Step 12: D-Ribose 5-phosphate <=> D-Ribulose 5-phosphate. Reaction R01056 (AXG89_14615, AXG89_41045), as in step 5 of module M00004.
Step 13: From the product of step 11: D-Xylulose 5-phosphate <=> D-Ribulose 5-phosphate. Reaction R01529 (AXG89_03650), as in step 4 of module M00004.
Step 14: D-Ribulose 5-phosphate <=> D-Ribulose 1,5-bisphosphate. Reaction R01523. No gene is listed for this step.

## Reductive citrate cycle (Arnon-Buchanan cycle) (module M00173, partly present)
Step 1: Acetyl-CoA <=> Pyruvate. Reaction R01196 or R10866. No gene is listed for this step.
Step 2: Pyruvate <=> Phosphoenolpyruvate. ATP + Pyruvate + H2O <=> AMP + Phosphoenolpyruvate + Orthophosphate (R00199, EC 2.7.9.2). Catalysed by pyruvate, water dikinase: AXG89_12040.
Step 3: Phosphoenolpyruvate <=> Oxaloacetate. Orthophosphate + Oxaloacetate <=> H2O + Phosphoenolpyruvate + CO2 (R00345, EC 4.1.1.31). Catalysed by phosphoenolpyruvate carboxylase: AXG89_09825.
Step 4: Oxaloacetate <=> (S)-Malate. Reaction R00342 (AXG89_19960), as in step 8 of module M00982.
Step 5: (S)-Malate <=> Fumarate. Reaction R01082 (AXG89_15430, AXG89_01275), as in step 7 of module M00982.
Step 6: Fumarate <=> Succinate. Reaction R02164 (AXG89_19985, AXG89_25605, AXG89_27085, sdhB, AXG89_19975, AXG89_25615, AXG89_27075, AXG89_19980, AXG89_25610, AXG89_27080), as in step 6 of module M00982.
Step 7: Succinate <=> Succinyl-CoA. ATP + Succinate + CoA <=> ADP + Orthophosphate + Succinyl-CoA (R00405, EC 6.2.1.5). Catalysed by succinyl-CoA synthetase alpha subunit: AXG89_08890; succinyl-CoA synthetase beta subunit: sucC (AXG89_08885).
Step 8: Succinyl-CoA <=> 2-Oxoglutarate. Reaction R01197. No gene is listed for this step.
Step 9: 2-Oxoglutarate <=> Isocitrate. Isocitrate + NADP+ <=> 2-Oxoglutarate + CO2 + NADPH + H+ (R00267, EC 1.1.1.42). Catalysed by isocitrate dehydrogenase: AXG89_09260, AXG89_38095.
Step 10: Isocitrate <=> cis-Aconitate. Isocitrate <=> cis-Aconitate + H2O (R01900, EC 4.2.1.3). Catalysed by aconitate hydratase: acnA, AXG89_22840, AXG89_32275.
Step 11: cis-Aconitate <=> Citrate. Citrate <=> cis-Aconitate + H2O (R01325, EC 4.2.1.3). Catalysed by aconitate hydratase: acnA, AXG89_22840, AXG89_32275.
Step 12: Citrate <=> (3S)-Citryl-CoA. Reaction R01322. No gene is listed for this step.
Step 13: (3S)-Citryl-CoA <=> Oxaloacetate + Acetyl-CoA. Reaction R00354. No gene is listed for this step.

## Formaldehyde assimilation, serine pathway (module M00346, partly present)
Step 1: Glycine <=> L-Serine. 5,10-Methylenetetrahydrofolate + Glycine + H2O <=> Tetrahydrofolate + L-Serine (R00945, EC 2.1.2.1). Catalysed by glycine hydroxymethyltransferase: glyA (AXG89_02995), glyA (AXG89_19750).
Step 2: L-Serine <=> Hydroxypyruvate. L-Serine + Glyoxylate <=> Hydroxypyruvate + Glycine (R00588, EC 2.6.1.45). Catalysed by alanine-glyoxylate transaminase / serine-glyoxylate transaminase / serine-pyruvate transaminase: AXG89_35975.
Step 3: Hydroxypyruvate <=> D-Glycerate. D-Glycerate + NAD+ <=> Hydroxypyruvate + NADH + H+ (R01388, EC 1.1.1.81). Catalysed by glyoxylate/hydroxypyruvate/2-ketogluconate reductase: AXG89_01155, AXG89_13870; glyoxylate/hydroxypyruvate reductase: AXG89_06560, AXG89_17905, AXG89_39510.
Step 4: D-Glycerate <=> 2-Phospho-D-glycerate. D-Glycerate + ATP <=> 2-Phospho-D-glycerate + ADP (R08572, EC 2.7.1.165). Catalysed by glycerate 2-kinase: AXG89_12805.
Step 5: 2-Phospho-D-glycerate <=> Phosphoenolpyruvate. 2-Phospho-D-glycerate <=> Phosphoenolpyruvate + H2O (R00658, EC 4.2.1.11). Catalysed by enolase 1/2/3: eno (AXG89_11465).
Step 6: Phosphoenolpyruvate <=> Oxaloacetate. Reaction R00345 (AXG89_09825), as in step 3 of module M00173.
Step 7: Oxaloacetate <=> (S)-Malate. Reaction R00342 (AXG89_19960), as in step 8 of module M00982.
Step 8: (S)-Malate <=> L-Malyl-CoA. Reaction R01256. No gene is listed for this step.
Step 9: L-Malyl-CoA <=> Glyoxylate. Reaction R00473. No gene is listed for this step.
Step 10: Glyoxylate <=> Glycine. Reaction R00588 (AXG89_35975), as in step 2 of module M00346.

## Phenylacetate degradation, phenylaxetate => acetyl-CoA/succinyl-CoA (module M00878, partly present)
Step 1: Phenylacetic acid <=> Phenylacetyl-CoA. ATP + Phenylacetic acid + CoA <=> AMP + Diphosphate + Phenylacetyl-CoA (R02539, EC 6.2.1.30). Catalysed by phenylacetate-CoA ligase: AXG89_03635.
Step 2: Phenylacetyl-CoA <=> 2-(1,2-Epoxy-1,2-dihydrophenyl)acetyl-CoA. Phenylacetyl-CoA + Oxygen + NADPH + H+ <=> 2-(1,2-Epoxy-1,2-dihydrophenyl)acetyl-CoA + H2O + NADP+ (R09838, EC 1.14.13.149). Catalysed by ring-1,2-phenylacetyl-CoA epoxidase subunit PaaA: AXG89_04495; ring-1,2-phenylacetyl-CoA epoxidase subunit PaaB: AXG89_04500; ring-1,2-phenylacetyl-CoA epoxidase subunit PaaC: AXG89_04505; ring-1,2-phenylacetyl-CoA epoxidase subunit PaaD: AXG89_04510; ring-1,2-phenylacetyl-CoA epoxidase subunit PaaE: AXG89_04515.
Step 3: 2-(1,2-Epoxy-1,2-dihydrophenyl)acetyl-CoA <=> 2-Oxepin-2(3H)-ylideneacetyl-CoA (R09837, EC 5.3.3.18). Catalysed by 2-(1,2-epoxy-1,2-dihydrophenyl)acetyl-CoA isomerase: AXG89_03625.
Step 4: 2-Oxepin-2(3H)-ylideneacetyl-CoA <=> 3-Oxo-5,6-dehydrosuberyl-CoA semialdehyde. Reaction R09836. No gene is listed for this step.
Step 5: 3-Oxo-5,6-dehydrosuberyl-CoA semialdehyde <=> 3-Oxo-5,6-dehydrosuberyl-CoA. Reaction R09820. No gene is listed for this step.
Step 6: 3-Oxo-5,6-dehydrosuberyl-CoA <=> 5-Carboxy-2-pentenoyl-CoA. 3-Oxo-5,6-dehydrosuberyl-CoA + CoA <=> 5-Carboxy-2-pentenoyl-CoA + Acetyl-CoA (R09839, EC 2.3.1.223). Catalysed by 2-(1,2-epoxy-1,2-dihydrophenyl)acetyl-CoA isomerase: AXG89_03625.
Step 7: 5-Carboxy-2-pentenoyl-CoA <=> (3S)-3-Hydroxyadipyl-CoA. 5-Carboxy-2-pentenoyl-CoA + H2O <=> (3S)-3-Hydroxyadipyl-CoA (R06942, EC 4.2.1.17). Catalysed by enoyl-CoA hydratase: AXG89_03615.
Step 8: (3S)-3-Hydroxyadipyl-CoA <=> 3-Oxoadipyl-CoA. (3S)-3-Hydroxyadipyl-CoA + NAD+ <=> 3-Oxoadipyl-CoA + NADH + H+ (R06941, EC 1.1.1.157). Catalysed by 3-hydroxybutyryl-CoA dehydrogenase: AXG89_00170, AXG89_19600.
Step 9: 3-Oxoadipyl-CoA <=> Succinyl-CoA. Succinyl-CoA + Acetyl-CoA <=> CoA + 3-Oxoadipyl-CoA (R00829, EC 2.3.1.16, 2.3.1.174). Catalysed by acetyl-CoA acyltransferase: AXG89_13165, AXG89_07945; 3-oxoadipyl-CoA thiolase: AXG89_15000.

## Galacturonate degradation, bacteria, galacturonate => pyruvate + glyceraldehyde-3P (module M00631, partly present)
Step 1: D-Galacturonate <=> D-Tagaturonate. Reaction R01983. No gene is listed for this step.
Step 2: D-Tagaturonate <=> D-Altronate. D-Altronate + NAD+ <=> D-Tagaturonate + NADH + H+ (R02555, EC 1.1.1.58). Catalysed by tagaturonate reductase: AXG89_03835.
Step 3: D-Altronate <=> 2-Dehydro-3-deoxy-D-gluconate. D-Altronate <=> 2-Dehydro-3-deoxy-D-gluconate + H2O (R01540, EC 4.2.1.7). Catalysed by altronate dehydratase large subunit: AXG89_19550.
Step 4: 2-Dehydro-3-deoxy-D-gluconate <=> 2-Dehydro-3-deoxy-6-phospho-D-gluconate. ATP + 2-Dehydro-3-deoxy-D-gluconate <=> ADP + 2-Dehydro-3-deoxy-6-phospho-D-gluconate (R01541, EC 2.7.1.45). Catalysed by 2-dehydro-3-deoxygluconokinase: AXG89_13880.
Step 5: 2-Dehydro-3-deoxy-6-phospho-D-gluconate <=> Pyruvate + D-Glyceraldehyde 3-phosphate. Reaction R05605 (AXG89_08565), as in step 4 of module M00008.

## Dimethylsulfoniopropionate (DMSP) degradation, demethylation pathway, DMSP => methanethiol (module M00990, partly present)
Step 1: S,S-Dimethyl-beta-propiothetin <=> 3-(Methylthio)propanoate. Reaction R10333. No gene is listed for this step.
Step 2: 3-(Methylthio)propanoate <=> 3-(Methylthio)propanoyl-CoA. ATP + 3-(Methylthio)propanoate + CoA <=> AMP + Diphosphate + 3-(Methylthio)propanoyl-CoA (R10820, EC 6.2.1.44). Catalysed by 3-(methylthio)propionyl---CoA ligase: AXG89_13150.
Step 3: 3-(Methylthio)propanoyl-CoA <=> 3-(Methylthio)acryloyl-CoA. 3-(Methylthio)propanoyl-CoA + Acceptor <=> 3-(Methylthio)acryloyl-CoA + Reduced acceptor (R11130, EC 1.3.99.41). Catalysed by 3-(methylsulfanyl)propanoyl-CoA dehydrogenase: AXG89_01410, AXG89_07935.
Step 4: 3-(Methylthio)acryloyl-CoA <=> Methanethiol + Acetaldehyde. Reaction R10936. No gene is listed for this step.

## Further reactions
Acetyl-CoA <=> Malonyl-CoA. ATP + Acetyl-CoA + HCO3- <=> ADP + Orthophosphate + Malonyl-CoA (R00742, EC 6.4.1.2). Catalysed by acetyl-CoA carboxylase, biotin carboxylase subunit: AXG89_03215; acetyl-CoA carboxylase carboxyl transferase subunit alpha: AXG89_11620; acetyl-CoA carboxylase carboxyl transferase subunit beta: AXG89_20080; acetyl-CoA carboxylase biotin carboxyl carrier protein: AXG89_03210.
3-Hydroxypropionyl-CoA <=> Propenoyl-CoA. 3-Hydroxypropionyl-CoA <=> Propenoyl-CoA + H2O (R03045, EC 4.2.1.17). Catalysed by enoyl-CoA hydratase: AXG89_03615.
Crotonoyl-CoA <=> (S)-3-Hydroxybutanoyl-CoA. (S)-3-Hydroxybutanoyl-CoA <=> Crotonoyl-CoA + H2O (R03026, EC 4.2.1.17). Catalysed by enoyl-CoA hydratase: AXG89_03615.
(S)-3-Hydroxybutanoyl-CoA <=> Acetoacetyl-CoA. (S)-3-Hydroxybutanoyl-CoA + NAD+ <=> Acetoacetyl-CoA + NADH + H+ (R01975, EC 1.1.1.35). Catalysed by 3-hydroxyacyl-CoA dehydrogenase: AXG89_07940, AXG89_13155.
Acetoacetyl-CoA <=> Acetyl-CoA. 2 Acetyl-CoA <=> CoA + Acetoacetyl-CoA (R00238, EC 2.3.1.16, 2.3.1.9). Catalysed by acetyl-CoA C-acetyltransferase: AXG89_06625, AXG89_13165, AXG89_14100, AXG89_14130, AXG89_14725, AXG89_18710, AXG89_24275, AXG89_28415; acetyl-CoA acyltransferase: AXG89_13165, AXG89_07945.
2-Hydroxymuconate <=> gamma-Oxalocrotonate (R03966, EC 5.3.2.6). Catalysed by 4-oxalocrotonate tautomerase: AXG89_38145.
2-Hydroxy-2,4-pentadienoate <=> 4-Hydroxy-2-oxopentanoate. 2-Hydroxy-2,4-pentadienoate + H2O <=> 4-Hydroxy-2-oxopentanoate (R02601, EC 4.2.1.80). Catalysed by 2-keto-4-pentenoate hydratase: AXG89_13295.
2-Hydroxy-5-methyl-cis,cis-muconate <=> 2-Oxo-5-methyl-cis-muconate (R05389, EC 5.3.2.6). Catalysed by 4-oxalocrotonate tautomerase: AXG89_38145.
Acetoacetyl-CoA <=> (R)-3-Hydroxybutanoyl-CoA. (R)-3-Hydroxybutanoyl-CoA + NADP+ <=> Acetoacetyl-CoA + NADPH + H+ (R01977, EC 1.1.1.36). Catalysed by acetoacetyl-CoA reductase: AXG89_14125.
Oxaloacetate + Acetyl-CoA <=> Citrate. Citrate + CoA <=> Acetyl-CoA + H2O + Oxaloacetate (R00351, EC 2.3.3.1, 2.3.3.5). Catalysed by citrate synthase: gltA (AXG89_20000), AXG89_40010; 2-methylcitrate synthase: AXG89_19950, AXG89_21695.
Isocitrate <=> Oxalosuccinate. Isocitrate + NADP+ <=> Oxalosuccinate + NADPH + H+ (R01899, EC 1.1.1.42). Catalysed by isocitrate dehydrogenase: AXG89_09260, AXG89_38095.
Oxalosuccinate <=> 2-Oxoglutarate. Oxalosuccinate <=> 2-Oxoglutarate + CO2 (R00268, EC 1.1.1.42). Catalysed by isocitrate dehydrogenase: AXG89_09260, AXG89_38095.
2-Oxoglutarate <=> L-Glutamate. L-Glutamate + NADP+ + H2O <=> 2-Oxoglutarate + Ammonia + NADPH + H+ (R00248, EC 1.4.1.13, 1.4.1.3). Catalysed by glutamate dehydrogenase (NAD(P)+): AXG89_07990; glutamate synthase (NADPH) large chain: AXG89_04075; glutamate synthase (NADPH) small chain: gltD (AXG89_04070).
5-Oxopentanoate <=> Glutarate. 5-Oxopentanoate + NAD+ + H2O <=> Glutarate + NADH + H+ (R02401, EC 1.2.1.20). Catalysed by succinate-semialdehyde dehydrogenase / glutarate-semialdehyde dehydrogenase: gabD (AXG89_19500), AXG89_19920, AXG89_23480, AXG89_29205, gabD (AXG89_31145), gabD (AXG89_37580), gabD (AXG89_39495), AXG89_41065.
Glutarate <=> Glutaryl-CoA. Glutarate + Succinyl-CoA <=> Glutaryl-CoA + Succinate (R13035, EC 2.8.3.-). Catalysed by glutaryl-CoA transferase: AXG89_03370.
Glutaryl-CoA <=> Crotonoyl-CoA. Glutaryl-CoA + Electron-transferring flavoprotein <=> Crotonoyl-CoA + Reduced electron-transferring flavoprotein + CO2 (R02488, EC 1.3.8.6). Catalysed by glutaryl-CoA dehydrogenase: AXG89_02945.
D-Lysine <=> 6-Amino-2-oxohexanoate (R13034). Catalysed by D-lysine oxidase: AXG89_38300.
Delta1-Piperideine-2-carboxylate <=> L-Pipecolate. L-Pipecolate + NADP+ <=> Delta1-Piperideine-2-carboxylate + NADPH + H+ (R02203, EC 1.5.1.1). Catalysed by 1-piperideine-2-carboxylate/1-pyrroline-2-carboxylate reductase [NAD(P)H]: AXG89_39245.
L-2-Aminoadipate 6-semialdehyde <=> L-2-Aminoadipate (R13037). Catalysed by L-aminoadipate-semialdehyde dehydrogenase: AXG89_17835.
